Glycerophospholipid metabolism in an organism or community that the file does not name
Subsystem of AA5 (Toepfer-Lab/C7-maize-syncom), a genome-scale metabolic model of an organism or community that the file does not name. It holds 84 reactions and 15 genes.
The model file names no subsystems; reactions are grouped by the subsystem or pathway that their identifiers have in BiGG, VMH, KEGG or MetaCyc, so a group may be only a fragment of its pathway.

1. 2-acyl-glycerophospho-glycerol acyltransferase (n-C12:0) (2AGPGAT120)
   2-Acyl-sn-glycero-3-phosphoglycerol (n-C12:0) + ATP + Dodecanoate (n-C12:0) => AMP + Phosphatidylglycerol (didodecanoyl, n-C12:0) + Diphosphate  (cytosol)
   MetaNetX MNXR94771

2. 2-acyl-glycerophospho-glycerol acyltransferase (n-C14:0) (2AGPGAT140)
   2-Acyl-sn-glycero-3-phosphoglycerol (n-C14:0) + ATP + Tetradecanoate (n-C14:0) => AMP + Phosphatidylglycerol (ditetradecanoyl, n-C14:0) + Diphosphate  (cytosol)
   MetaNetX MNXR94772

3. 2-acyl-glycerophospho-glycerol acyltransferase (n-C14:1) (2AGPGAT141)
   2-Acyl-sn-glycero-3-phosphoglycerol (n-C14:1) + ATP + Tetradecenoate (n-C14:1) => AMP + Phosphatidylglycerol (ditetradec-7-enoyl, n-C14:1) + Diphosphate  (cytosol)
   MetaNetX MNXR94773

4. 2-acyl-glycerophospho-glycerol acyltransferase (n-C18:0) (2AGPGAT180)
   2-Acyl-sn-glycero-3-phosphoglycerol (n-C18:0) + ATP + Octadecanoate (n-C18:0) => AMP + Phosphatidylglycerol (dioctadecanoyl, n-C18:0) + Diphosphate  (cytosol)
   MetaNetX MNXR94776

5. Acyl-(acyl carrier protein):phosphate acyltransferase (C16:0) (ACPPAT160)
   H+ + Palmitoyl-ACP (n-C16:0ACP) + Phosphate => Acyl carrier protein + Hexadecanoyl-phosphate (n-C16:0)  (cytosol)
   Genes: WP_002976354.1
   MetaNetX MNXR95398

6. Acyl-phosphate:glycerol-3-phosphate acyltransferase (C16:0) (APG3PAT160)
   Glycerol 3-phosphate + Hexadecanoyl-phosphate (n-C16:0) => 1-hexadecanoyl-sn-glycerol 3-phosphate + H+ + Phosphate  (cytosol)
   MetaNetX MNXR95872

7. 1-hexadecanoyl-sn-glycerol 3-phosphate O-acyltransferase (n-C16:0) (AGPAT160), EC 2.3.1.51
   1-hexadecanoyl-sn-glycerol 3-phosphate + Palmitoyl-ACP (n-C16:0ACP) => Acyl carrier protein + 1,2-dihexadecanoyl-sn-glycerol 3-phosphate  (cytosol)
   Genes: WP_238594307.1
   MetaNetX MNXR95561

8. CDP-diacylglycerol synthetase (n-C16:0) (DASYN160), EC 2.7.7.41
   CTP + H+ + 1,2-dihexadecanoyl-sn-glycerol 3-phosphate => CDP-1,2-dihexadecanoylglycerol + Diphosphate  (cytosol)
   Genes: WP_034693239.1 or WP_079240096.1
   MetaNetX MNXR97157

9. Phosphatidylglycerol synthase (n-C16:0) (PGSA160), EC 2.7.8.5
   CDP-1,2-dihexadecanoylglycerol + Glycerol 3-phosphate => CMP + H+ + Phosphatidylglycerophosphate (dihexadecanoyl, n-C16:0)  (cytosol)
   MetaNetX MNXR102592

10. Phosphatidylglycerol phosphate phosphatase (n-C16:0) (PGPP160), EC 3.1.3.27
   H2O + Phosphatidylglycerophosphate (dihexadecanoyl, n-C16:0) => Phosphatidylglycerol (dihexadecanoyl, n-C16:0) + Phosphate  (cytosol)
   Genes: WP_076594296.1
   MetaNetX MNXR102563

11. Phosphatidylserine syntase (n-C16:0) (PSSA160), EC 2.7.8.8
   CDP-1,2-dihexadecanoylglycerol + L-Serine => CMP + H+ + Phosphatidylserine (dihexadecanoyl, n-C16:0)  (cytosol)
   Genes: WP_079243001.1
   MetaNetX MNXR103269

12. Phosphatidylserine decarboxylase (n-C16:0) (PSD160), EC 4.1.1.65
   H+ + Phosphatidylserine (dihexadecanoyl, n-C16:0) => CO2 + Phosphatidylethanolamine (dihexadecanoyl, n-C16:0)  (cytosol)
   Genes: WP_079240097.1 or WP_079241755.1
   MetaNetX MNXR103232

13. Acyl-(acyl carrier protein):phosphate acyltransferase (C18:1) (ACPPAT181)
   H+ + Cis-octadec-11-enoyl-[acyl-carrier protein] (n-C18:1) + Phosphate => Acyl carrier protein + Octadecanoyl-phosphate (n-C18:1)  (cytosol)
   Genes: WP_002976354.1
   MetaNetX MNXR95401

14. Acyl-phosphate:glycerol-3-phosphate acyltransferase (C18:1) (APG3PAT181)
   Glycerol 3-phosphate + Octadecanoyl-phosphate (n-C18:1) => 1-octadec-11-enoyl-sn-glycerol 3-phosphate + H+ + Phosphate  (cytosol)
   MetaNetX MNXR95875

15. 1-octadec-7-enoyl-sn-glycerol 3-phosphate O-acyltransferase (n-C18:1) (AGPAT181), EC 2.3.1.51
   1-octadec-11-enoyl-sn-glycerol 3-phosphate + Cis-octadec-11-enoyl-[acyl-carrier protein] (n-C18:1) => Acyl carrier protein + 1,2-dioctadec-11-enoyl-sn-glycerol 3-phosphate  (cytosol)
   Genes: WP_238594307.1
   MetaNetX MNXR95567

16. CDP-diacylglycerol synthetase (n-C18:1) (DASYN181), EC 2.7.7.41
   CTP + H+ + 1,2-dioctadec-11-enoyl-sn-glycerol 3-phosphate => CDP-1,2-dioctadec-11-enoylglycerol + Diphosphate  (cytosol)
   Genes: WP_034693239.1 or WP_079240096.1
   MetaNetX MNXR97161

17. Phosphatidylglycerol synthase (n-C18:1) (PGSA181), EC 2.7.8.5
   CDP-1,2-dioctadec-11-enoylglycerol + Glycerol 3-phosphate => CMP + H+ + Phosphatidylglycerophosphate (dioctadec-11-enoyl, n-C18:1)  (cytosol)
   MetaNetX MNXR102596

18. Phosphatidylserine syntase (n-C18:1) (PSSA181), EC 2.7.8.8
   CDP-1,2-dioctadec-11-enoylglycerol + L-Serine => CMP + H+ + Phosphatidylserine (dioctadec-11-enoyl, n-C18:1)  (cytosol)
   Genes: WP_079243001.1
   MetaNetX MNXR103272

19. Phosphatidylserine decarboxylase (n-C18:1) (PSD181), EC 4.1.1.65
   H+ + Phosphatidylserine (dioctadec-11-enoyl, n-C18:1) => CO2 + Phosphatidylethanolamine (dioctadec-11-enoyl, n-C18:1)  (cytosol)
   Genes: WP_079240097.1 or WP_079241755.1
   MetaNetX MNXR103235

20. Diacylglycerol kinase (n-C12:0) (DAGK120)
   1,2-Diacyl-sn-glycerol (didodecanoyl, n-C12:0) + ATP => ADP + H+ + 1,2-didodecanoyl-sn-glycerol 3-phosphate  (cytosol)
   Genes: WP_079242203.1
   MetaNetX MNXR97091

21. CDP-diacylglycerol synthetase (n-C12:0) (DASYN120), EC 2.7.7.41
   CTP + H+ + 1,2-didodecanoyl-sn-glycerol 3-phosphate => CDP-1,2-didodecanoylglycerol + Diphosphate  (cytosol)
   Genes: WP_034693239.1 or WP_079240096.1
   MetaNetX MNXR97154

22. Phosphatidylglycerol synthase (n-C12:0) (PGSA120), EC 2.7.8.5
   CDP-1,2-didodecanoylglycerol + Glycerol 3-phosphate => CMP + H+ + Phosphatidylglycerophosphate (didodecanoyl, n-C12:0)  (cytosol)
   MetaNetX MNXR102589

23. Diacylglycerol kinase (n-C14:0) (DAGK140)
   1,2-Diacyl-sn-glycerol (ditetradecanoyl, n-C14:0) + ATP => ADP + H+ + 1,2-ditetradecanoyl-sn-glycerol 3-phosphate  (cytosol)
   Genes: WP_079242203.1
   MetaNetX MNXR97092

24. CDP-diacylglycerol synthetase (n-C14:0) (DASYN140), EC 2.7.7.41
   CTP + H+ + 1,2-ditetradecanoyl-sn-glycerol 3-phosphate => CDP-1,2-ditetradecanoylglycerol + Diphosphate  (cytosol)
   Genes: WP_034693239.1 or WP_079240096.1
   MetaNetX MNXR97155

25. Phosphatidylglycerol synthase (n-C14:0) (PGSA140)
   CDP-1,2-ditetradecanoylglycerol + Glycerol 3-phosphate => CMP + H+ + Phosphatidylglycerophosphate (ditetradecanoyl, n-C14:0)  (cytosol)
   MetaNetX MNXR102590

26. Diacylglycerol kinase (n-C14:1) (DAGK141)
   1,2-Diacyl-sn-glycerol (ditetradec-7-enoyl, n-C14:1) + ATP => ADP + H+ + 1,2-ditetradec-7-enoyl-sn-glycerol 3-phosphate  (cytosol)
   Genes: WP_079242203.1
   MetaNetX MNXR97093

27. CDP-diacylglycerol synthetase (n-C14:1) (DASYN141), EC 2.7.7.41
   CTP + H+ + 1,2-ditetradec-7-enoyl-sn-glycerol 3-phosphate => CDP-1,2-ditetradec-7-enoylglycerol + Diphosphate  (cytosol)
   Genes: WP_079240096.1
   MetaNetX MNXR97156

28. Phosphatidylglycerol synthase (n-C14:1) (PGSA141)
   CDP-1,2-ditetradec-7-enoylglycerol + Glycerol 3-phosphate => CMP + H+ + Phosphatidylglycerophosphate (ditetradec-7-enoyl, n-C14:1)  (cytosol)
   MetaNetX MNXR102591

29. Diacylglycerol kinase (n-C16:0) (DAGK160), EC 2.7.1.107
   1,2-Diacyl-sn-glycerol (dihexadecanoyl, n-C16:0) + ATP => ADP + H+ + 1,2-dihexadecanoyl-sn-glycerol 3-phosphate  (cytosol)
   Genes: WP_079242203.1
   MetaNetX MNXR97094

30. Diacylglycerol kinase (n-C16:1) (DAGK161)
   1,2-Diacyl-sn-glycerol (dihexadec-9-enoyl, n-C16:1) + ATP => ADP + H+ + 1,2-dihexadec-9-enoyl-sn-glycerol 3-phosphate  (cytosol)
   Genes: WP_079242203.1
   MetaNetX MNXR97097

31. CDP-diacylglycerol synthetase (n-C16:1) (DASYN161), EC 2.7.7.41
   CTP + H+ + 1,2-dihexadec-9-enoyl-sn-glycerol 3-phosphate => CDP-1,2-dihexadec-9-enoylglycerol + Diphosphate  (cytosol)
   Genes: WP_034693239.1 or WP_079240096.1
   MetaNetX MNXR97159

32. Phosphatidylglycerol synthase (n-C16:1) (PGSA161), EC 2.7.8.5
   CDP-1,2-dihexadec-9-enoylglycerol + Glycerol 3-phosphate => CMP + H+ + Phosphatidylglycerophosphate (dihexadec-9-enoyl, n-C16:1)  (cytosol)
   MetaNetX MNXR102594

33. Phosphatidylserine syntase (n-C16:1) (PSSA161), EC 2.7.8.8
   CDP-1,2-dihexadec-9-enoylglycerol + L-Serine => CMP + H+ + Phosphatidylserine (dihexadec-9-enoyl, n-C16:1)  (cytosol)
   Genes: WP_079243001.1
   MetaNetX MNXR103270

34. Phosphatidylserine decarboxylase (n-C16:1) (PSD161), EC 4.1.1.65
   H+ + Phosphatidylserine (dihexadec-9-enoyl, n-C16:1) => CO2 + Phosphatidylethanolamine (dihexadec-9enoyl, n-C16:1)  (cytosol)
   Genes: WP_079240097.1 or WP_079241755.1
   MetaNetX MNXR103233

35. Diacylglycerol kinase (n-C18:0) (DAGK180)
   1,2-Diacyl-sn-glycerol (dioctadecanoyl, n-C18:0) + ATP => ADP + H+ + 1,2-dioctadecanoyl-sn-glycerol 3-phosphate  (cytosol)
   Genes: WP_079242203.1
   MetaNetX MNXR97098

36. CDP-diacylglycerol synthetase (n-C18:0) (DASYN180), EC 2.7.7.41
   CTP + H+ + 1,2-dioctadecanoyl-sn-glycerol 3-phosphate => CDP-1,2-dioctadecanoylglycerol + Diphosphate  (cytosol)
   Genes: WP_034693239.1 or WP_079240096.1
   MetaNetX MNXR97160

37. Phosphatidylglycerol synthase (n-C18:0) (PGSA180), EC 2.7.8.5
   CDP-1,2-dioctadecanoylglycerol + Glycerol 3-phosphate => CMP + H+ + Phosphatidylglycerophosphate (dioctadecanoyl, n-C18:0)  (cytosol)
   MetaNetX MNXR102595

38. Diacylglycerol kinase (n-C18:1) (DAGK181)
   1,2-Diacyl-sn-glycerol (dioctadec-11-enoyl, n-C18:1) + ATP => ADP + H+ + 1,2-dioctadec-11-enoyl-sn-glycerol 3-phosphate  (cytosol)
   Genes: WP_079242203.1
   MetaNetX MNXR97100

39. Lysophospholipase L2 (2-acylglycerophosphoethanolamine, n-C16:0) (LPLIPAL2E160), EC 3.1.1.5
   2-Acyl-sn-glycero-3-phosphoethanolamine (n-C16:0) + H2O => Sn-Glycero-3-phosphoethanolamine + H+ + Hexadecanoate (n-C16:0)  (cytosol)
   Genes: WP_079242549.1
   MetaNetX MNXR101186

40. Glycerophosphodiester phosphodiesterase (Glycerophosphoethanolamine) (GPDDA2), EC 3.1.4.2, 3.1.4.46
   Sn-Glycero-3-phosphoethanolamine + H2O => Ethanolamine + Glycerol 3-phosphate + H+  (cytosol)
   Genes: WP_079241620.1 or WP_079243857.1
   Rhea 29319, 29320; KEGG R01470; MetaNetX MNXR100411

41. Glycerol-3-phosphate acyltransferase (C16:0) (G3PAT160), EC 2.3.1.15
   Glycerol 3-phosphate + Palmitoyl-ACP (n-C16:0ACP) => 1-hexadecanoyl-sn-glycerol 3-phosphate + Acyl carrier protein  (cytosol)
   Genes: WP_002976354.1
   MetaNetX MNXR99857

42. Glycerol-3-phosphate acyltransferase (C18:1) (G3PAT181), EC 2.3.1.15
   Glycerol 3-phosphate + Cis-octadec-11-enoyl-[acyl-carrier protein] (n-C18:1) => 1-octadec-11-enoyl-sn-glycerol 3-phosphate + Acyl carrier protein  (cytosol)
   Genes: WP_002976354.1
   MetaNetX MNXR99862

43. Glycerol 3 phosphate dehydrogenase  NAD (G3PD1ir), EC 1.1.1.8, 1.1.1.94
   Dihydroxyacetone phosphate + H+ + Nicotinamide adenine dinucleotide - reduced <=> Glycerol 3-phosphate + Nicotinamide adenine dinucleotide  (cytosol)
   Genes: WP_079240525.1 or WP_079243621.1
   Rhea 11092, 11093; KEGG R00842; MetaNetX MNXR99876

44. Glycerol 3 phosphate dehydrogenase  menaquinone 7 (G3PD4)
   Glycerol 3-phosphate + Menaquinone 7 => Dihydroxyacetone phosphate + Menaquinol 7  (cytosol)
   Genes: WP_079240242.1
   MetaNetX MNXR99879

45. Lysophospholipase L2 (2-acylglycerophosphoethanolamine, n-C16:1) (LPLIPAL2E161)
   2-Acyl-sn-glycero-3-phosphoethanolamine (n-C16:1) + H2O => Sn-Glycero-3-phosphoethanolamine + H+ + Hexadecenoate (n-C16:1)  (cytosol)
   Genes: WP_079242549.1
   MetaNetX MNXR101187

46. Lysophospholipase L2 (2-acylglycerophosphoethanolamine, n-C18:1) (LPLIPAL2E181)
   2-Acyl-sn-glycero-3-phosphoethanolamine (n-C18:1) + H2O => Sn-Glycero-3-phosphoethanolamine + H+ + Octadecenoate (n-C18:1)  (cytosol)
   Genes: WP_079242549.1
   MetaNetX MNXR101189

47. 2-acyl-glycerophospho-glycerol acyltransferase (n-C18:1) (2AGPGAT181)
   2-Acyl-sn-glycero-3-phosphoglycerol (n-C18:1) + ATP + Octadecenoate (n-C18:1) => AMP + Phosphatidylglycerol (dioctadec-11-enoyl, n-C18:1) + Diphosphate  (cytosol)
   MetaNetX MNXR94777

48. Lysophospholipase L2 (2-acylglycerophosphoglycerol, n-C16:0) (LPLIPAL2G160)
   2-Acyl-sn-glycero-3-phosphoglycerol (n-C16:0) + H2O => Glycerophosphoglycerol + H+ + Hexadecanoate (n-C16:0)  (cytosol)
   Genes: WP_079242549.1
   MetaNetX MNXR101193

49. Glycerophosphodiester phosphodiesterase (Glycerophosphoglycerol) (GPDDA4), EC 3.1.4.46
   Glycerophosphoglycerol + H2O => Glycerol 3-phosphate + Glycerol + H+  (cytosol)
   Genes: WP_079241620.1 or WP_079243857.1
   MetaNetX MNXR100413

50. Lysophospholipase L2 (2-acylglycerophosphoglycerol, n-C16:1) (LPLIPAL2G161)
   2-Acyl-sn-glycero-3-phosphoglycerol (n-C16:1) + H2O => Glycerophosphoglycerol + H+ + Hexadecenoate (n-C16:1)  (cytosol)
   Genes: WP_079242549.1
   MetaNetX MNXR101194

51. Lysophospholipase L2 (2-acylglycerophosphoglycerol, n-C18:1) (LPLIPAL2G181)
   2-Acyl-sn-glycero-3-phosphoglycerol (n-C18:1) + H2O => Glycerophosphoglycerol + H+ + Octadecenoate (n-C18:1)  (cytosol)
   Genes: WP_079242549.1
   MetaNetX MNXR101196

52. Phosphatidate phosphatase (periplasmic, n-C16:0) (PAPA160pp), EC 3.1.3.4
   H2O + 1,2-dihexadecanoyl-sn-glycerol 3-phosphate => 1,2-Diacyl-sn-glycerol (dihexadecanoyl, n-C16:0) + Phosphate  (periplasm)
   MetaNetX MNXR102350

53. Phosphatidate phosphatase (periplasmic, n-C18:1) (PAPA181pp)
   H2O + 1,2-dioctadec-11-enoyl-sn-glycerol 3-phosphate => 1,2-Diacyl-sn-glycerol (dioctadec-11-enoyl, n-C18:1) + Phosphate  (periplasm)
   MetaNetX MNXR102356

54. Phosphatidylglycerol phosphate phosphatase (periplasm, n-C14:0) (PGPP120pp), EC 3.1.3.27
   H2O + Phosphatidylglycerophosphate (didodecanoyl, n-C12:0) => Phosphatidylglycerol (didodecanoyl, n-C12:0) + Phosphate  (periplasm)
   MetaNetX MNXR102560

55. Cardiolipin synthase (periplasmic, n-C12:0) (CLPNS120pp)
   2 Phosphatidylglycerol (didodecanoyl, n-C12:0) <=> Cardiolipin (tetradodecanoyl, n-C12:0) + Glycerol  (periplasm)
   MetaNetX MNXR96781

56. Cardiolipin hydrolase (periplasm, n-C12:0) (CLPNH120pp)
   Cardiolipin (tetradodecanoyl, n-C12:0) + H2O => H+ + 1,2-didodecanoyl-sn-glycerol 3-phosphate + Phosphatidylglycerol (didodecanoyl, n-C12:0)  (periplasm)
   MetaNetX MNXR96774

57. Phosphatidate phosphatase (periplasmic, n-C12:0) (PAPA120pp)
   H2O + 1,2-didodecanoyl-sn-glycerol 3-phosphate => 1,2-Diacyl-sn-glycerol (didodecanoyl, n-C12:0) + Phosphate  (periplasm)
   MetaNetX MNXR102347

58. Phospholipase A1 (phosphatidylglycerol, n-C12:0) (periplasm) (PLIPA1G120pp)
   H2O + Phosphatidylglycerol (didodecanoyl, n-C12:0) => 2-Acyl-sn-glycero-3-phosphoglycerol (n-C12:0) + Dodecanoate (n-C12:0) + H+  (periplasm)
   MetaNetX MNXR102981

59. Cardiolipin synthase (periplasmic, n-C14:0) (CLPNS140pp)
   2 Phosphatidylglycerol (ditetradecanoyl, n-C14:0) <=> Cardiolipin (tetratetradecanoyl, n-C14:0) + Glycerol  (periplasm)
   MetaNetX MNXR96782

60. Cardiolipin hydrolase (periplasm, n-C14:0) (CLPNH140pp)
   Cardiolipin (tetratetradecanoyl, n-C14:0) + H2O => H+ + 1,2-ditetradecanoyl-sn-glycerol 3-phosphate + Phosphatidylglycerol (ditetradecanoyl, n-C14:0)  (periplasm)
   MetaNetX MNXR96775

61. Phosphatidate phosphatase (periplasmic, n-C14:0) (PAPA140pp)
   H2O + 1,2-ditetradecanoyl-sn-glycerol 3-phosphate => 1,2-Diacyl-sn-glycerol (ditetradecanoyl, n-C14:0) + Phosphate  (periplasm)
   MetaNetX MNXR102348

62. Phospholipase A1 (phosphatidylglycerol, n-C14:0) (periplasm) (PLIPA1G140pp)
   H2O + Phosphatidylglycerol (ditetradecanoyl, n-C14:0) => 2-Acyl-sn-glycero-3-phosphoglycerol (n-C14:0) + H+ + Tetradecanoate (n-C14:0)  (periplasm)
   MetaNetX MNXR102982

63. Cardiolipin synthase (periplasmic, n-C14:1) (CLPNS141pp)
   2 Phosphatidylglycerol (ditetradec-7-enoyl, n-C14:1) <=> Cardiolipin (tetratetradec-7-enoyl, n-C14:1) + Glycerol  (periplasm)
   MetaNetX MNXR96783

64. Cardiolipin hydrolase (periplasm, n-C14:1) (CLPNH141pp)
   Cardiolipin (tetratetradec-7-enoyl, n-C14:1) + H2O => H+ + 1,2-ditetradec-7-enoyl-sn-glycerol 3-phosphate + Phosphatidylglycerol (ditetradec-7-enoyl, n-C14:1)  (periplasm)
   MetaNetX MNXR96776

65. Phosphatidate phosphatase (periplasmic, n-C14:1) (PAPA141pp)
   H2O + 1,2-ditetradec-7-enoyl-sn-glycerol 3-phosphate => 1,2-Diacyl-sn-glycerol (ditetradec-7-enoyl, n-C14:1) + Phosphate  (periplasm)
   MetaNetX MNXR102349

66. Phospholipase A1 (phosphatidylglycerol, n-C14:1) (periplasm) (PLIPA1G141pp)
   H2O + Phosphatidylglycerol (ditetradec-7-enoyl, n-C14:1) => 2-Acyl-sn-glycero-3-phosphoglycerol (n-C14:1) + H+ + Tetradecenoate (n-C14:1)  (periplasm)
   MetaNetX MNXR102983

67. Cardiolipin synthase (periplasmic, n-C16:1) (CLPNS161pp)
   2 Phosphatidylglycerol (dihexadec-9-enoyl, n-C16:1) <=> Cardiolipin (tetrahexadec-9-enoyl, n-C16:1) + Glycerol  (periplasm)
   MetaNetX MNXR96786

68. Cardiolipin hydrolase (periplasm, n-C16:1) (CLPNH161pp)
   Cardiolipin (tetrahexadec-9-enoyl, n-C16:1) + H2O => H+ + 1,2-dihexadec-9-enoyl-sn-glycerol 3-phosphate + Phosphatidylglycerol (dihexadec-9-enoyl, n-C16:1)  (periplasm)
   MetaNetX MNXR96778

69. Phosphatidate phosphatase (periplasmic, n-C16:1) (PAPA161pp)
   H2O + 1,2-dihexadec-9-enoyl-sn-glycerol 3-phosphate => 1,2-Diacyl-sn-glycerol (dihexadec-9-enoyl, n-C16:1) + Phosphate  (periplasm)
   MetaNetX MNXR102353

70. Phospholipase A1 (phosphatidylglycerol, n-C16:1) (periplasm) (PLIPA1G161pp)
   H2O + Phosphatidylglycerol (dihexadec-9-enoyl, n-C16:1) => 2-Acyl-sn-glycero-3-phosphoglycerol (n-C16:1) + H+ + Hexadecenoate (n-C16:1)  (periplasm)
   MetaNetX MNXR102985

71. Cardiolipin synthase (periplasmic, n-C18:0) (CLPNS180pp)
   2 Phosphatidylglycerol (dioctadecanoyl, n-C18:0) <=> Cardiolipin (tetraoctadecanoyl, n-C18:0) + Glycerol  (periplasm)
   MetaNetX MNXR96787

72. Cardiolipin hydrolase (periplasm, n-C18:0) (CLPNH180pp)
   Cardiolipin (tetraoctadecanoyl, n-C18:0) + H2O => H+ + 1,2-dioctadecanoyl-sn-glycerol 3-phosphate + Phosphatidylglycerol (dioctadecanoyl, n-C18:0)  (periplasm)
   MetaNetX MNXR96779

73. Phosphatidate phosphatase (periplasmic, n-C18:0) (PAPA180pp)
   H2O + 1,2-dioctadecanoyl-sn-glycerol 3-phosphate => 1,2-Diacyl-sn-glycerol (dioctadecanoyl, n-C18:0) + Phosphate  (periplasm)
   MetaNetX MNXR102354

74. Phospholipase A1 (phosphatidylglycerol, n-C18:0) (periplasm) (PLIPA1G180pp)
   H2O + Phosphatidylglycerol (dioctadecanoyl, n-C18:0) => 2-Acyl-sn-glycero-3-phosphoglycerol (n-C18:0) + H+ + Octadecanoate (n-C18:0)  (periplasm)
   MetaNetX MNXR102986

75. Phosphatidylglycerol phosphate phosphatase (periplasm, n-C14:0) (PGPP140pp)
   H2O + Phosphatidylglycerophosphate (ditetradecanoyl, n-C14:0) => Phosphatidylglycerol (ditetradecanoyl, n-C14:0) + Phosphate  (periplasm)
   MetaNetX MNXR102561

76. Phosphatidylglycerol phosphate phosphatase (periplasm, n-C14:1) (PGPP141pp)
   H2O + Phosphatidylglycerophosphate (ditetradec-7-enoyl, n-C14:1) => Phosphatidylglycerol (ditetradec-7-enoyl, n-C14:1) + Phosphate  (periplasm)
   MetaNetX MNXR102562

77. Phosphatidylglycerol phosphate phosphatase (periplasm, n-C16:0) (PGPP160pp), EC 3.1.3.27
   H2O + Phosphatidylglycerophosphate (dihexadecanoyl, n-C16:0) => Phosphatidylglycerol (dihexadecanoyl, n-C16:0) + Phosphate  (periplasm)
   MetaNetX MNXR102563

78. Phospholipase A1 (phosphatidylglycerol, n-C16:0) (periplasm) (PLIPA1G160pp)
   H2O + Phosphatidylglycerol (dihexadecanoyl, n-C16:0) => 2-Acyl-sn-glycero-3-phosphoglycerol (n-C16:0) + H+ + Hexadecanoate (n-C16:0)  (periplasm)
   MetaNetX MNXR102984

79. Phosphatidylglycerol phosphate phosphatase (periplasm, n-C16:1) (PGPP161pp), EC 3.1.3.27
   H2O + Phosphatidylglycerophosphate (dihexadec-9-enoyl, n-C16:1) => Phosphatidylglycerol (dihexadec-9-enoyl, n-C16:1) + Phosphate  (periplasm)
   MetaNetX MNXR102565

80. Phosphatidylglycerol phosphate phosphatase (periplasm, n-C18:0) (PGPP180pp), EC 3.1.3.27
   H2O + Phosphatidylglycerophosphate (dioctadecanoyl, n-C18:0) => Phosphatidylglycerol (dioctadecanoyl, n-C18:0) + Phosphate  (periplasm)
   MetaNetX MNXR102566

81. Phosphatidylglycerol phosphate phosphatase (periplasm, n-C18:1) (PGPP181pp), EC 3.1.3.27
   H2O + Phosphatidylglycerophosphate (dioctadec-11-enoyl, n-C18:1) => Phosphatidylglycerol (dioctadec-11-enoyl, n-C18:1) + Phosphate  (periplasm)
   MetaNetX MNXR102567

82. Phospholipase A1 (phosphatidylglycerol, n-C18:1) (periplasm) (PLIPA1G181pp)
   H2O + Phosphatidylglycerol (dioctadec-11-enoyl, n-C18:1) => 2-Acyl-sn-glycero-3-phosphoglycerol (n-C18:1) + H+ + Octadecenoate (n-C18:1)  (periplasm)
   MetaNetX MNXR102987

83. Phospholipase A1 (phosphatidylethanolamine, n-C16:1) (periplasm) (PLIPA1E161pp)
   H2O + Phosphatidylethanolamine (dihexadec-9enoyl, n-C16:1) => 2-Acyl-sn-glycero-3-phosphoethanolamine (n-C16:1) + H+ + Hexadecenoate (n-C16:1)  (periplasm)
   MetaNetX MNXR102978

84. Phospholipase A1 (phosphatidylethanolamine, n-C18:1) (periplasm) (PLIPA1E181pp)
   H2O + Phosphatidylethanolamine (dioctadec-11-enoyl, n-C18:1) => 2-Acyl-sn-glycero-3-phosphoethanolamine (n-C18:1) + H+ + Octadecenoate (n-C18:1)  (periplasm)
   MetaNetX MNXR102980